A KEGG organism pathway
Organism: Providencia stuartii ATCC 33672 (Prokaryotes > Bacteria > Enterobacteria > Providencia)
The steps and any description are KEGG's general ones. This genome's genes are matched to them by orthology.

Reaction sequence 1:
1. UDP-N-acetyl-alpha-D-glucosamine => UDP-3-O-(3-hydroxytetradecanoyl)-N-acetylglucosamine. (3R)-3-Hydroxytetradecanoyl-[acyl-carrier protein] + UDP-N-acetyl-alpha-D-glucosamine <=> Acyl-carrier protein + UDP-3-O-(3-hydroxytetradecanoyl)-N-acetylglucosamine (R04567, EC 2.3.1.129). Catalysed by UDP-N-acetylglucosamine acyltransferase: lpxA (DR96_279).
2. UDP-3-O-(3-hydroxytetradecanoyl)-N-acetylglucosamine => UDP-3-O-(3-hydroxytetradecanoyl)-D-glucosamine. UDP-3-O-(3-hydroxytetradecanoyl)-N-acetylglucosamine + H2O <=> UDP-3-O-(3-hydroxytetradecanoyl)-D-glucosamine + Acetate (R04587, EC 3.5.1.108). Catalysed by UDP-3-O-[3-hydroxymyristoyl] N-acetylglucosamine deacetylase: lpxC (DR96_3926).
3. UDP-3-O-(3-hydroxytetradecanoyl)-D-glucosamine => UDP-2,3-bis(3-hydroxytetradecanoyl)glucosamine. UDP-3-O-(3-hydroxytetradecanoyl)-D-glucosamine + (3R)-3-Hydroxytetradecanoyl-[acyl-carrier protein] <=> UDP-2,3-bis(3-hydroxytetradecanoyl)glucosamine + Acyl-carrier protein (R04550, EC 2.3.1.191). Catalysed by UDP-3-O-[3-hydroxymyristoyl] glucosamine N-acyltransferase: lpxD (DR96_281).
4. UDP-2,3-bis(3-hydroxytetradecanoyl)glucosamine => Lipid X. UDP-2,3-bis(3-hydroxytetradecanoyl)glucosamine + H2O <=> UMP + Lipid X (R04549, EC 3.6.1.54). Catalysed by UDP-2,3-diacylglucosamine hydrolase: lpxH (DR96_76).
5. UDP-2,3-bis(3-hydroxytetradecanoyl)glucosamine + Lipid X => Lipid A disaccharide. UDP-2,3-bis(3-hydroxytetradecanoyl)glucosamine + Lipid X <=> UDP + Lipid A disaccharide (R04606, EC 2.4.1.182). Catalysed by lipid-A-disaccharide synthase: lpxB (DR96_278).
6. Lipid A disaccharide => 2,3,2'3'-Tetrakis(3-hydroxytetradecanoyl)-D-glucosaminyl-1,6-beta-D-glucosamine 1,4'-bisphosphate. ATP + Lipid A disaccharide <=> ADP + 2,3,2'3'-Tetrakis(3-hydroxytetradecanoyl)-D-glucosaminyl-1,6-beta-D-glucosamine 1,4'-bisphosphate (R04657, EC 2.7.1.130). Catalysed by tetraacyldisaccharide 4'-kinase: lpxK (DR96_2400).
7. 2,3,2'3'-Tetrakis(3-hydroxytetradecanoyl)-D-glucosaminyl-1,6-beta-D-glucosamine 1,4'-bisphosphate => 3-Deoxy-D-manno-octulosonyl-lipid IV(A). 2,3,2'3'-Tetrakis(3-hydroxytetradecanoyl)-D-glucosaminyl-1,6-beta-D-glucosamine 1,4'-bisphosphate + CMP-3-deoxy-D-manno-octulosonate <=> 3-Deoxy-D-manno-octulosonyl-lipid IV(A) + CMP (R04658, EC 2.4.99.12). Catalysed by 3-deoxy-D-manno-octulosonic-acid transferase: DR96_1036.
8. 3-Deoxy-D-manno-octulosonyl-lipid IV(A) => KDO2-lipid IVA. 3-Deoxy-D-manno-octulosonyl-lipid IV(A) + CMP-3-deoxy-D-manno-octulosonate <=> KDO2-lipid IVA + CMP (R05074, EC 2.4.99.13). Catalysed by 3-deoxy-D-manno-octulosonic-acid transferase: DR96_1036.
9. KDO2-lipid IVA => Lauroyl-KDO2-lipid IV(A). Dodecanoyl-[acyl-carrier protein] + KDO2-lipid IVA <=> Lauroyl-KDO2-lipid IV(A) + Acyl-carrier protein (R05146, EC 2.3.1.241). Catalysed by Kdo2-lipid IVA lauroyltransferase/acyltransferase: htrB (DR96_2503).
10. Lauroyl-KDO2-lipid IV(A) => KDO2-lipid A. Tetradecanoyl-[acp] + Lauroyl-KDO2-lipid IV(A) <=> KDO2-lipid A + Acyl-carrier protein (R05075, EC 2.3.1.243). Catalysed by lauroyl-Kdo2-lipid IVA myristoyltransferase: msbB (DR96_2957).

Further reactions:
Undecaprenyl phosphate alpha-L-Ara4N + 2,3,2'3'-Tetrakis(3-hydroxytetradecanoyl)-D-glucosaminyl-1,6-beta-D-glucosamine 1,4'-bisphosphate => Lipid IIA. Undecaprenyl phosphate alpha-L-Ara4N + 2,3,2'3'-Tetrakis(3-hydroxytetradecanoyl)-D-glucosaminyl-1,6-beta-D-glucosamine 1,4'-bisphosphate <=> Lipid IIA + di-trans,poly-cis-Undecaprenyl phosphate (R09773, EC 2.4.2.43). Catalysed by 4-amino-4-deoxy-L-arabinose transferase: arnT (DR96_1542), DR96_2787.
Undecaprenyl phosphate alpha-L-Ara4N + Lipid IVB => Lipid IIB. Undecaprenyl phosphate alpha-L-Ara4N + Lipid IVB <=> Lipid IIB + di-trans,poly-cis-Undecaprenyl phosphate (R12207, EC 2.4.2.43). Catalysed by 4-amino-4-deoxy-L-arabinose transferase: arnT, DR96_2787.
KDO2-lipid IVA => (9Z)-Hexadec-9-enoyl-KDO2-lipid IV(A). Hexadecenoyl-[acyl-carrier protein] + KDO2-lipid IVA <=> (9Z)-Hexadec-9-enoyl-KDO2-lipid IV(A) + Acyl-carrier protein (R10906, EC 2.3.1.242). Catalysed by KDO2-lipid IV(A) palmitoleoyltransferase: lpxL (DR96_55).
(9Z)-Hexadec-9-enoyl-KDO2-lipid IV(A) => Palmitoleoyl-myristoyl-KDO2-lipid A. Tetradecanoyl-[acp] + (9Z)-Hexadec-9-enoyl-KDO2-lipid IV(A) <=> Palmitoleoyl-myristoyl-KDO2-lipid A + Acyl-carrier protein (R12197, EC 2.3.1.243). Catalysed by lauroyl-Kdo2-lipid IVA myristoyltransferase: msbB.
Undecaprenyl phosphate alpha-L-Ara4N + KDO2-lipid A => alpha-Kdo-(2->4)-alpha-Kdo-(2->6)-[4-P-L-Ara4N]-lipid A. KDO2-lipid A + Undecaprenyl phosphate alpha-L-Ara4N <=> alpha-Kdo-(2->4)-alpha-Kdo-(2->6)-[4-P-L-Ara4N]-lipid A + di-trans,poly-cis-Undecaprenyl phosphate (R09781, EC 2.4.2.43). Catalysed by 4-amino-4-deoxy-L-arabinose transferase: arnT, DR96_2787.
Octadecanoyl-[acyl-carrier protein] + H. pylori KDO2-lipid IVA <=> Stearoyl-KDO2-lipid IVA + Acyl-carrier protein (R12193, EC 2.3.1.-). Catalysed by Kdo2-lipid IVA lauroyltransferase/acyltransferase: htrB.
3-Deoxy-D-manno-octulosonyl-lipid IV(A) + CMP-3-deoxy-D-manno-octulosonate <=> Di[3-deoxy-D-manno-octulosonyl]-lipid IV(A) + CMP (R06285, EC 2.4.99.13). Catalysed by 3-deoxy-D-manno-octulosonic-acid transferase: DR96_1036.

Other genes on the map:
rfaC (DR96_1034): lipopolysaccharide heptosyltransferase I [K02841; EC 2.4.99.23]
rfaF (DR96_1033): lipopolysaccharide heptosyltransferase II [K02843; EC 2.4.99.24]
rfaP (DR96_1047): lipopolysaccharide core heptose(I) kinase rfaP [K02848; EC 2.7.1.235]
cptA (DR96_1990): phosphoethanolamine transferase CptA [K19353; EC 2.7.8.-]
rfaQ (DR96_1049): putative lipopolysaccharide heptosyltransferase III [K02849; EC 2.4.99.25]
DR96_1656: glycosyl transferase 2 family protein [K19354; EC 2.4.1.-]
DR96_1067: lipopolysaccharide core biosynthesis family protein [K02850; EC 2.7.1.-]
rfaG (DR96_1048): lipopolysaccharide core biosynthesis protein rfaG [K02844; EC 2.4.1.-]
DR96_1046: glycosyl transferase 8 family protein [K03275; EC 2.4.1.-]
DR96_1059: glycosyltransferase 25 family protein [K23067]
DR96_1043: glycosyl transferases group 1 family protein [K03280; EC 2.4.1.56]
DR96_1045: O-Antigen ligase family protein [K02847; EC 2.4.99.26]

Compounds on the reference map, across all species:
UDP-N-acetyl-alpha-D-glucosamine; Acyl-carrier protein; 3-Deoxy-D-manno-octulosonate; Octadecanoyl-[acyl-carrier protein]; CMP-3-deoxy-D-manno-octulosonate; UDP-2,3-bis(3-hydroxytetradecanoyl)glucosamine; UDP-3-O-(3-hydroxytetradecanoyl)-N-acetylglucosamine; Lipid X; 2,3,2'3'-Tetrakis(3-hydroxytetradecanoyl)-D-glucosaminyl-1,6-beta-D-glucosamine 1,4'-bisphosphate; Lipid A disaccharide; Dodecanoyl-[acyl-carrier protein]; Tetradecanoyl-[acp]; UDP-3-O-(3-hydroxytetradecanoyl)-D-glucosamine; 3-Deoxy-D-manno-octulosonyl-lipid IV(A); KDO2-lipid IVA; KDO2-lipid A; Lauroyl-KDO2-lipid IV(A); ADP-L-glycero-beta-D-manno-heptose; Undecaprenyl phosphate alpha-L-Ara4N; 4-O-Phospho-alpha-Kdo-(2->6)-lipid IVA; Lipid IIA; alpha-Kdo-(2->4)-alpha-Kdo-(2->6)-[4-P-L-Ara4N]-lipid A; (9Z)-Hexadec-9-enoyl-KDO2-lipid IV(A); KDO2-lipid A 1-diphosphate; PEtN-KDO2-lipid A; KDO2-lipid A 1-(2-aminoethyl diphosphate); KDO2-lipid A 1,4'-bis(2-aminoethyl diphosphate); Lipid IVB; Deacyl-lipid IVB; Deacyl-lipid IVA; H. pylori KDO2-lipid A; Palmitoleoyl-myristoyl-KDO2-lipid A; 3'-O-Deacylated KDO2-lipid A; C16-KDO2-lipid A; 1-Dephospho-KDO2-lipid A; 1-PEtN-KDO2-lipid A; 1-PEtN-KDO-lipid A; 4'-Dephosphorylated 1-PEtN-KDO-lipid A; H. pylori KDO-lipid A; Stearoyl-KDO2-lipid IVA; Lipid IIB; (S)-2-Hydroxymyristate-modified lipid A; H. pylori KDO2-lipid IVA

This pathway is Lipopolysaccharide biosynthesis - Providencia stuartii ATCC 33672.
KEGG pathway psx00540
Class: Metabolism > Glycan biosynthesis and metabolism

Lipopolysaccharide (LPS) is the major component of the outer membrane of Gram-negative bacteria consisting of three domains: a hydrophobic anchor called lipid A, a non-repeating core oligosaccharide (OS) and a repetitive glycan polymer called O-antigen or O-polysaccharide (O-PS). The enzymes for the biosynthesis of lipid A are well conserved among Gram-negative bacterial species. The core OS connecting lipid A with O-antigen is divided into inner and outer parts. Five core types, K-12 and R1-R4, are identified in Escherichia coli, with the common inner part composed of Kdo (ketodeoxyoctulosonic acid) and Hep (heptose) residues and the outer part made of various sugar residues. O-antigen is the most variable part used for serotyping of pathogenic Escherichia coli, where about 170 types are known. All three domains are involved in toxicity, pathogenicity, antimicrobial resistance and other activities.

Modules complete in this genome:
KDO2-lipid A biosynthesis, Raetz pathway, LpxL-LpxM type (M00060)

Related pathways:
Amino sugar and nucleotide sugar metabolism; Biosynthesis of various nucleotide sugars
